One subsystem of AGORA2 Staphylococcus aureus M0489, a genome-scale metabolic model of Staphylococcus aureus M0489, version 2.01: 5 reactions and 3 genes.

reaction | equation | compartment | EC | gene rule | PMID
beta-fructofuranosidase | H2O + Sucrose 6-phosphate => D-Fructose + D-Glucose 6-phosphate | cytosol | 3.2.1.26 | - | -
Alpha-Glucosidase | H2O + Maltose => 2 D-glucose | cytosol | 3.2.1.20 | U1A_RS15955 | -
maltose-6-phosphate hydrolase | H2O + Maltose 6-phosphate => D-Glucose 6-phosphate + D-glucose | cytosol | 3.2.1.122 | - | -
maltose O-acetyltransferase | Acetyl-CoA + Maltose <=> Acetyl-maltose + CoA | cytosol | 2.3.1.79 | U1A_RS07105 | -
trehalose-6-phosphate hydrolase | H2O + alpha,alpha-Trehalose 6-phosphate => D-Glucose 6-phosphate + D-glucose | cytosol | 3.2.1.93 | U1A_RS10340 | -

Subsystem: Starch and sucrose metabolism